Valine, leucine and isoleucine degradation in an organism or community that the file does not name
Subsystem of outputA (diCenzo-GC/Tn-Core), a genome-scale metabolic model of an organism or community that the file does not name. It holds 24 reactions and 25 genes.
The model file names no subsystems; reactions are grouped by the subsystem or pathway that their identifiers have in BiGG, VMH, KEGG or MetaCyc, so a group may be only a fragment of its pathway.

reaction | equation | compartment | EC | gene rule | PMID
rxn02949_c0: (S)-3-Hydroxyisobutyryl-CoA hydro-lyase | H2O + Methacrylyl-CoA <-> (S)-3-Hydroxyisobutyryl-CoA | cytosol | 4.2.1.17 | smb21633 or smc01806 or smc01669 or smc00976 | -
rxn03433_c0: (S)-3-Hydroxyisobutyryl-CoA hydrolase | H2O + (S)-3-Hydroxyisobutyryl-CoA -> H+ + CoA + 3-Hydroxyisobutyrate | cytosol | 3.1.2.4 | smb20752 | -
rxn02933_c0: (2S,3S)-3-hydroxy-2-methylbutanoyl-CoA:NAD+ oxidoreductase | NAD + 2-methyl-3-hydroxy-butyryl-CoA <-> H+ + NADH + 2-Methylacetoacetyl-CoA | cytosol | 1.1.1.178, 1.1.1.35 | (smc01638 or smc02227) and smc02227 | -
rxn00676_c0: Propanoyl-CoA:acetyl-CoA C-acyltransferase | Acetyl-CoA + Propionyl-CoA <-> CoA + 2-Methylacetoacetyl-CoA | cytosol | 2.3.1.16, 2.3.1.9 | smc00262 or smc02228 or smc00966 | -
rxn00806_c0: L-Leucine:2-oxoglutarate aminotransferase | 2-Oxoglutarate + L-Leucine <-> L-Glutamate + 4MOP | cytosol | 2.6.1.42, 2.6.1.6, 2.6.1.67 | smc00042 or smc02896 | -
rxn01575_c0: L-Isoleucine:2-oxoglutarate aminotransferase | 2-Oxoglutarate + L-Isoleucine <-> L-Glutamate + 3MOP | cytosol | 2.6.1.42 | smc00042 or smc02896 | -
rxn00903_c0: L-Valine:2-oxoglutarate aminotransferase | L-Valine + 2-Oxoglutarate <-> 3-Methyl-2-oxobutanoate + L-Glutamate | cytosol | 2.6.1.42, 2.6.1.6 | smc00042 or smc02896 | -
rxn07430_c0: rxn07430 | H+ + 3-Methyl-2-oxobutanoate + TPP -> CO2 + 2-Methyl-1-hydroxypropyl-TPP | cytosol | 1.2.4.4 | smc03201 | -
rxn07431_c0: rxn07431 | 2-Methyl-1-hydroxypropyl-TPP + Lipoamide <-> TPP + S-(2-Methylpropionyl)-dihydrolipoamide | cytosol | 1.2.4.4 | smc03201 | -
rxn07435_c0: rxn07435 | Lipoamide + 2-Methyl-1-hydroxybutyl-TPP <-> TPP + S-(2-Methylbutanoyl)-dihydrolipoamide-E | cytosol | 1.2.4.4 | smc03201 | -
rxn07434_c0: rxn07434 | H+ + TPP + 3MOP -> CO2 + 2-Methyl-1-hydroxybutyl-TPP | cytosol | 1.2.4.4 | smc03201 | -
rxn07432_c0: rxn07432 | H+ + 4MOP + TPP -> CO2 + 3-Methyl-1-hydroxybutyl-TPP | cytosol | 1.2.4.4 | smc03201 | -
rxn07433_c0: rxn07433 | Lipoamide + 3-Methyl-1-hydroxybutyl-TPP <-> TPP + S-(3-Methylbutanoyl)-dihydrolipoamide-E | cytosol | 1.2.4.4 | smc03201 | -
rxn06586_c0: 3-methylbutanoyl-CoA:enzyme N6-(dihydrolipoyl)lysine | Isovaleryl-CoA + Dihydrolipoamide <-> CoA + S-(3-Methylbutanoyl)-dihydrolipoamide-E | cytosol | 2.3.1.168 | smc03203 or smb20019 | -
rxn06335_c0: (S)-2-methylbutanoyl-CoA:enzyme N6-(dihydrolipoyl)lysine | Dihydrolipoamide + 2-Methylbutyryl-CoA <-> CoA + S-(2-Methylbutanoyl)-dihydrolipoamide-E | cytosol | 2.3.1.168 | smc03203 or smb20019 | -
rxn01925_c0: 2-methylpropanoyl-CoA:enzyme N6-(dihydrolipoyl)lysine | Isobutyryl-CoA + Dihydrolipoamide <-> CoA + S-(2-Methylpropionyl)-dihydrolipoamide | cytosol | 2.3.1.168 | smc03203 or smb20019 | -
rxn02866_c0: 3-Methylbutanoyl-CoA:(acceptor) 2,3-oxidoreductase | Isovaleryl-CoA + FAD -> Dimethylacryloyl-CoA + FADH2 | cytosol | 1.3.8.4, 1.3.99.10, 1.3.99.3 | smb21121 | -
rxn02889_c0: 3-Methylcrotonoyl-CoA:carbon-dioxide ligase (ADP-forming) | ATP + H2CO3 + Dimethylacryloyl-CoA <-> H+ + ADP + Phosphate + 3-Methylglutaconyl-CoA | cytosol | 6.4.1.4 | smb21124 and smb21122 | -
rxn01504_c0: (S)-3-Hydroxy-3-methylglutaryl-CoA hydro-lyase | HMG-CoA <-> H2O + 3-Methylglutaconyl-CoA | cytosol | 4.2.1.18 | smb21126 | -
rxn01355_c0: Propanoyl-CoA:carbon-dioxide ligase (ADP-forming) | ATP + H2CO3 + Propionyl-CoA -> H+ + ADP + Phosphate + D-methylmalonyl-CoA | cytosol | 6.4.1.3 | smb20755 and smb20756 | -
rxn01996_c0: 2 Methyl 3 oxopropanoyl CoA 2 epimerase | L-methylmalonyl-CoA <-> D-methylmalonyl-CoA | cytosol | 5.1.99.1 | smc01930 | -
rxn00602_c0: 2 Methyl 3 oxopropanoyl CoA CoA carbonylmutase | L-methylmalonyl-CoA <-> Succinyl-CoA | cytosol | 5.4.99.2 | smb20757 | -
rxn02934_c0: (2S,3S)-3-Hydroxy-2-methylbutanoyl-CoA hydro-liase | 2-methyl-3-hydroxy-butyryl-CoA <-> H2O + Tiglyl-CoA | cytosol | 4.2.1.17 | smb20752 | -
rxn02925b_c0: L-Alanine:3-oxopropanoate aminotransferase | L-Alanine + 3-Oxo-2-methylpropanoate <-> Pyruvate + 3-Aminoisobutanoate | cytosol | 2.6.1.18 | smc04388 or smc01534 | -

Genes: smb21633, smc01806, smc01669, smc00976, smc01638, smc02227, smc00042, smc02896, smb21121, smc03201, smc03203, smb20019, smb20755, smb20756, smb21126, smc00262, smc02228, smc00966, smb20752, smb20757, smb21124, smb21122, smc01930, smc04388, smc01534